Lactobacillus rhamnosus strain Lrh19 (Tjmoutinho/Lactobacillus): One carbon pool by folate
Organism: Lacticaseibacillus rhamnosus
11 reactions and 7 genes.
The model file names no subsystems; reactions are grouped by the subsystem or pathway that their identifiers have in BiGG, VMH, KEGG or MetaCyc, so a group may be only a fragment of its pathway.

- NADP + 5-Methyltetrahydrofolate <=> NADPH + H+ + 5-10-Methylenetetrahydrofolate in the cytosol. 5-methyltetrahydrofolate:NADP+ oxidoreductase (EC 1.5.1.20), encoded by 47715_._146_._peg_._1557.
- NADP + 5-10-Methylenetetrahydrofolate <=> NADPH + 5-10-Methenyltetrahydrofolate in the cytosol. 5,10-methylenetetrahydrofolate:NADP+ oxidoreductase (EC 1.5.1.5), encoded by 47715_._146_._peg_._2801 and 47715_._146_._peg_._2801.
- H2O + 5-10-Methenyltetrahydrofolate <=> H+ + 10-Formyltetrahydrofolate in the cytosol. 5,10-Methenyltetrahydrofolate 5-hydrolase(decyclizing) (EC 3.5.4.9), encoded by 47715_._146_._peg_._3016 or (47715_._146_._peg_._2801 and 47715_._146_._peg_._2801).
- ATP + Formate + Tetrahydrofolate <=> ADP + Phosphate + 10-Formyltetrahydrofolate in the cytosol. Formate:tetrahydrofolate ligase (ADP-forming) (EC 6.3.4.3), encoded by 47715_._146_._peg_._3016.
- 2 H+ + Tetrahydrofolate + N-Formyl-GAR <=> H2O + 5-10-Methenyltetrahydrofolate + GAR in the cytosol. rxn03005 (EC 2.1.2.2), encoded by 47715_._146_._peg_._2346.
- H2O + 5-10-Methenyltetrahydrofolate <=> H+ + 5-Formyltetrahydrofolate in the cytosol. S-Aminomethyldihydrolipoylprotein:(6S)-tetrahydrofolate aminomethyltransferase (ammonia-forming) (EC 2.1.2.10), encoded by 47715_._146_._peg_._2346.
- L-Glutamate + 5-Formyltetrahydrofolate <=> H+ + Tetrahydrofolate + N-Formyl-L-glutamate in the cytosol. 5-Formyltetrahydrofolate:L-glutamate N-formiminotransferase (EC 2.1.2.5), encoded by 47715_._146_._peg_._2152.
- NADP + Tetrahydrofolate <=> NADPH + H+ + Dihydrofolate in the cytosol. 5,6,7,8-Tetrahydrofolate:NADP+ oxidoreductase (EC 1.5.1.3), encoded by 47715_._146_._peg_._1347.
- NADP + Dihydrofolate <=> NADPH + H+ + Folate in the cytosol. Dihydrofolate:NADP+ oxidoreductase (EC 1.5.1.3), encoded by 47715_._146_._peg_._1347.
- ATP + 5-Formyltetrahydrofolate => ADP + Phosphate + 5-10-Methenyltetrahydrofolate in the cytosol. 5-Formyltetrahydrofolate cyclo-ligase (ADP-forming) (EC 6.3.3.2), encoded by 47715_._146_._peg_._2409.
- NAD + 5-Methyltetrahydrofolate <=> NADH + H+ + 5-10-Methylenetetrahydrofolate in the cytosol. 5-methyltetrahydrofolate:NAD+ oxidoreductase (EC 1.5.1.20), encoded by 47715_._146_._peg_._1557.